A KEGG organism pathway
Organism: Mycobacterium canettii CIPT 140060008 (Prokaryotes > Bacteria > Actinomycetota > Mycobacterium)
The steps and any description are KEGG's general ones. This genome's genes are matched to them by orthology.

Reactions:
* Dolichyl phosphate D-mannose + [Protein]-L-serine <=> Dolichyl phosphate + G13027 (R07620, EC 2.4.1.109). Catalysed by dolichyl-phosphate-mannose-protein mannosyltransferase: BN44_11116.

The pathway described above: Other types of O-glycan biosynthesis - Mycobacterium canettii CIPT 140060008
KEGG pathway mcq00514
Class: Metabolism > Glycan biosynthesis and metabolism

O-linked glycosylation is the attachment of monosaccharides to the hydroxyl groups of amino acids, mostly serine and threonine, and is found in eukaryotes, archaea and bacteria. O-glycans exhibit diverse types of modifications where the innermost monosaccharide is N-acetylgalactosamine (map00512), mannose in mammals (map00515), and others (this map) including N-acetylglucosamine, fucose, glucose, galactose, mannose in yeast and arabinose in plants.
